Gut microbiome atlas model msp_1782: Pantothenate and CoA biosynthesis
Organism: Prevotella melaninogenica (metagenomic species pangenome msp_1782)
9 reactions.
The model file names no subsystems; reactions are grouped by the subsystem or pathway that their identifiers have in BiGG, VMH, KEGG or MetaCyc, so a group may be only a fragment of its pathway.

reaction | equation | compartment | EC | gene rule | PMID
2-Acetolactate pyruvate-lyase (carboxylating) | 2 Pyruvate + H+ -> CO2 + ALCTT | cytosol | 2.2.1.6, 4.1.3.18 | - | -
2,3-Dihydroxy-3-methylbutanoate:NADP+ oxidoreductase (isomerizing) | NADPH + H+ + ALCTT -> NADP + 2,3-Dihydroxy-isovalerate | cytosol | 1.1.1.86 | - | -
5,10-Methylenetetrahydrofolate:3-methyl-2-oxobutanoate | H2O + 3-Methyl-2-oxobutanoate + 5-10-Methylenetetrahydrofolate <-> Tetrahydrofolate + 2-Dehydropantoate | cytosol | 2.1.2.11 | - | -
ATP:pantothenate 4'-phosphotransferase | ATP + Pantetheine -> ADP + Phosphopantetheine | cytosol | 2.7.1.33, 2.7.1.34 | - | -
ATP:pantetheine-4'-phosphate adenylyltransferase | ATP + Phosphopantetheine <-> PPi + Dephospho-CoA | cytosol | 2.7.7.3 | - | -
ATP:dephospho-CoA 3'-phosphotransferase | ATP + Dephospho-CoA -> ADP + CoA | cytosol | 2.7.1.24 | - | -
ATP:pantothenate 4'-phosphotransferase | ATP + N-Pantothenoylcysteine <-> ADP + (R)-4'-Phosphopantothenoyl-L-cysteine | cytosol | 2.7.1.33 | - | -
N-[(R)-4'-Phosphopantothenoyl]-L-cysteine carboxy-lyase | H+ + (R)-4'-Phosphopantothenoyl-L-cysteine -> CO2 + Phosphopantetheine | cytosol | 4.1.1.36 | - | -
ATP:pantothenate 4'-phosphotransferase | ATP + PAN -> ADP + 4-phosphopantothenate | cytosol | 2.7.1.33 | - | -